One subsystem of ecModel_batch (SysBioChalmers/EnzymeConstrained_humanModels), a genome-scale metabolic model of Homo sapiens: 1879 reactions and 6 genes (part 1 of 7).

reaction | equation | compartment | EC | gene rule | PMID
NADH Dehydrogenase (Ubiquinone) 1, AlphaBeta Subcomplex, 1 Protein Assembly | 11 alanine + 9 arginine + asparagine + 8 aspartate + 496 ATP + 2 cysteine + 5 glutamate + 7 glutamine + 6 glycine + 496 H2O + histidine + 4 isoleucine + 20 leucine + 4 lysine + 5 methionine + 3 phenylalanine + 9 proline + 8 serine + 6 threonine + 4 tyrosine + 11 valine → 372 ADP + 124 AMP + apo-[ACP] + 372 Pi + 124 PPi | cytosol | - | NDUFAB1 | -
Acp Protein Assembly | 3 alanine + arginine + asparagine + 13 aspartate + 348 ATP + cysteine + 9 glutamate + 3 glutamine + 3 glycine + 348 H2O + histidine + 8 isoleucine + 10 leucine + 7 lysine + 5 methionine + 3 phenylalanine + 5 proline + 3 serine + threonine + 4 tyrosine + 6 valine → 261 ADP + 87 AMP + mitoApo-[ACP] + 261 Pi + 87 PPi | mitochondria | - | NDUFAB1 | -
Adf Protein Assembly | 8 alanine + 3 asparagine + 7 aspartate + 420 ATP + 5 cysteine + 10 glutamate + 5 glutamine + 5 glycine + 420 H2O + histidine + 4 isoleucine + 6 leucine + 12 lysine + 3 methionine + 9 phenylalanine + 3 proline + 7 serine + 4 threonine + tryptophan + tyrosine + 11 valine → 315 ADP + 105 AMP + 315 Pi + 105 PPi + thioredoxin | cytosol | 3.1.1.13 | TXN | -
Mtrx Protein Assembly | 11 alanine + 9 arginine + 4 asparagine + 12 aspartate + 664 ATP + 3 cysteine + 6 glutamate + 10 glutamine + 10 glycine + 664 H2O + 3 histidine + 9 isoleucine + 15 leucine + 11 lysine + 4 methionine + 6 phenylalanine + 12 proline + 8 serine + 12 threonine + 2 tryptophan + 2 tyrosine + 17 valine → 498 ADP + 166 AMP + 498 Pi + 166 PPi + thioredoxin | cytosol | 3.1.1.13 | TXN2 | -
Albumin Protein Assembly | 63 alanine + 27 arginine + 17 asparagine + 36 aspartate + 2436 ATP + 35 cysteine + 62 glutamate + 20 glutamine + 13 glycine + 2436 H2O + 16 histidine + 9 isoleucine + 64 leucine + 60 lysine + 7 methionine + 35 phenylalanine + 24 proline + 28 serine + 29 threonine + 2 tryptophan + 19 tyrosine + 43 valine → 1827 ADP + 609 AMP + 1827 Pi + 609 PPi + albumin | cytosol | - | ALB | -
HMR_9047 | H2O [extracellular] → H2O [boundary] | several | - | - | -
HMR_9048 | O2 [extracellular] → O2 [boundary] | several | - | - | -
HMR_9058 | CO2 [extracellular] → CO2 [boundary] | several | - | - | -
HMR_9072 | Pi [extracellular] → Pi [boundary] | several | - | - | -
HMR_9073 | NH3 [extracellular] → NH3 [boundary] | several | - | - | -
HMR_9077 | Na+ [extracellular] → Na+ [boundary] | several | - | - | -
HMR_9079 | H+ [extracellular] → H+ [boundary] | several | - | - | -
HMR_9081 | K+ [extracellular] → K+ [boundary] | several | - | - | -
HMR_9255 | ADP [extracellular] → ADP [boundary] | several | - | - | -
HMR_9262 | AMP [extracellular] → AMP [boundary] | several | - | - | -
HMR_9287 | CMP [extracellular] → CMP [boundary] | several | - | - | -
HMR_9340 | GDP [extracellular] → GDP [boundary] | several | - | - | -
HMR_9352 | GTP [extracellular] → GTP [boundary] | several | - | - | -
HMR_9354 | H2O2 [extracellular] → H2O2 [boundary] | several | - | - | -
HMR_9376 | NAD+ [extracellular] → NAD+ [boundary] | several | - | - | -
HMR_9377 | NADP+ [extracellular] → NADP+ [boundary] | several | - | - | -
HMR_9435 | UDP [extracellular] → UDP [boundary] | several | - | - | -
Demand for Asn-X-Ser/Thr, Lysosomal | L-asparagine [lysosome] → L-asparagine [boundary] | several | - | - | - Closed in the default model.
Demand for Alpha-Tocotrienol | alpha-tocotrienol [cytosol] → alpha-tocotrienol [boundary] | several | - | - | - Closed in the default model.
(reversible) | alpha-tocotrienol [boundary] → alpha-tocotrienol [extracellular] | several | - | - | -
HMR_9152 | alpha-tocotrienol [extracellular] → alpha-tocotrienol [boundary] | several | - | - | -
Demand for dATP | dATP [mitochondria] → dATP [boundary] | several | - | - | - Closed in the default model.
Demand for dATP, Nuclear | dATP [nucleus] → dATP [boundary] | several | - | - | - Closed in the default model.
Demand for dCTP | dCTP [mitochondria] → dCTP [boundary] | several | - | - | - Closed in the default model.
Demand for dCTP, Nuclear | dCTP [nucleus] → dCTP [boundary] | several | - | - | - Closed in the default model.
Demand for  Deacylated-(Phosphoethanolaminyl-Dimannosyl),(Phosphoethanolaminyl)-Mannosyl-Glucosaminyl-Acylphosphatidylinositol,  Endoplasmatic Reticulum | dem2emgacpail [endoplasmic reticulum] → dem2emgacpail [boundary] | several | - | - | - Closed in the default model.
Demand for  Deacylated-Glycophosphatidylinositol (Gpi)-Anchored Protein,  Endoplasmatic Reticulum | dgpi [endoplasmic reticulum] → dgpi [boundary] | several | - | - | - Closed in the default model.
Demand for dGTP, Mitochondrial | dGTP [mitochondria] → dGTP [boundary] | several | - | - | - Closed in the default model.
Exchange of dGTP (reversible) | dGTP [boundary] → dGTP [extracellular] | several | - | - | -
Exchange of dGTP | dGTP [extracellular] → dGTP [boundary] | several | - | - | -
Demand for dGTP, Nuclear | dGTP [nucleus] → dGTP [boundary] | several | - | - | - Closed in the default model.
Demand for dTTP | dTTP [mitochondria] → dTTP [boundary] | several | - | - | - Closed in the default model.
Exchange of dTTP (reversible) | dTTP [boundary] → dTTP [extracellular] | several | - | - | -
Exchange of dTTP | dTTP [extracellular] → dTTP [boundary] | several | - | - | -
Demand for dTTP, Nuclear | dTTP [nucleus] → dTTP [boundary] | several | - | - | - Closed in the default model.
Demand for Ethanolamine Phosphate | ethanolamine-phosphate [endoplasmic reticulum] → ethanolamine-phosphate [boundary] | several | - | - | - Closed in the default model.
Demand for  Glycophosphatidylinositol (Gpi) Signal Sequence (C-Terminal Peptide),  Endoplasmatic Reticulum | gpi [endoplasmic reticulum] → gpi [boundary] | several | - | - | - Closed in the default model.
Demand for  Phosphoethanolaminyl-Trimannosyl-Glucosaminyl-Acylphosphatidylinositol (H6),  Endoplasmatic Reticulum | m3gacpail [endoplasmic reticulum] → m3gacpail [boundary] | several | - | - | - Closed in the default model.
Demand for  ({[(mannosyl),(phosphoethanolaminyl)]-dimannosyl},{phosphoethanolaminyl})-mannosyl-glucosaminyl-acylphosphatidylinositol-Protein (M4B),  Endoplasmatic Reticulum | mem2emgacpail [endoplasmic reticulum] → mem2emgacpail [boundary] | several | - | - | - Closed in the default model.
Demand for Ser/Thr, Lysosomal | Protein-Linked Serine Or Threonine Residue (O-Glycosylation Site) [lysosome] → Protein-Linked Serine Or Threonine Residue (O-Glycosylation Site) [boundary] | several | - | - | - Closed in the default model.
Demand for Ser-Gly/Ala-X-Gly, Lysosomal | L-serine [lysosome] → L-serine [boundary] | several | - | - | - Closed in the default model.
Demand for  Spermine,  Cytosolic | spermine [cytosol] → spermine [boundary] | several | - | - | - Closed in the default model.
(reversible) | spermine [boundary] → spermine [extracellular] | several | - | - | -
HMR_9715 | spermine [extracellular] → spermine [boundary] | several | - | - | -
Demand for  T-Antigen (Core 1),  Golgi Apparatus | T-antigen [Golgi apparatus] → T-antigen [boundary] | several | - | - | - Closed in the default model.
Demand for Gamma-Tocopherol | gamma-tocopherol [cytosol] → gamma-tocopherol [boundary] | several | - | - | - Closed in the default model.
(reversible) | gamma-tocopherol [boundary] → gamma-tocopherol [extracellular] | several | - | - | -
HMR_9153 | gamma-tocopherol [extracellular] → gamma-tocopherol [boundary] | several | - | - | -
Exchange of ATP | ATP [extracellular] → ATP [boundary] | several | - | - | -
Citrulline Sink | citrulline [cytosol] → citrulline [boundary] | several | - | - | - Closed in the default model.
(reversible) | citrulline [boundary] → citrulline [extracellular] | several | - | - | -
HMR_9201 | citrulline [extracellular] → citrulline [boundary] | several | - | - | -
Glycophosphatidylinositol (Gpi)-Anchored Protein Precursor Sink | glycophosphatidylinositol-(GPI)-anchored-protein-precursor [endoplasmic reticulum] → glycophosphatidylinositol-(GPI)-anchored-protein-precursor [boundary] | several | - | - | - Closed in the default model.
(reversible) | glycophosphatidylinositol-(GPI)-anchored-protein-precursor [boundary] → glycophosphatidylinositol-(GPI)-anchored-protein-precursor [extracellular] | several | - | - | -
HMR_9204 | glycophosphatidylinositol-(GPI)-anchored-protein-precursor [extracellular] → glycophosphatidylinositol-(GPI)-anchored-protein-precursor [boundary] | several | - | - | -
Exchange of Flavin Adenine Dinucleotide Oxidized | FAD [extracellular] → FAD [boundary] | several | - | - | -
Demand for Taurine | taurine [cytosol] → taurine [boundary] | several | - | - | - Closed in the default model.
(reversible) | taurine [boundary] → taurine [extracellular] | several | - | - | -
HMR_9418 | taurine [extracellular] → taurine [boundary] | several | - | - | -
Demand for Phosphatidylethanolamine, Endoplasmatic Reticulum | PE-LD pool [endoplasmic reticulum] → PE-LD pool [boundary] | several | - | - | - Closed in the default model.
Exchange of Phosphatidylethanolamine (reversible) | PE-LD pool [boundary] → PE-LD pool [extracellular] | several | - | - | -
Exchange of Phosphatidylethanolamine | PE-LD pool [extracellular] → PE-LD pool [boundary] | several | - | - | -
Demand for Palmitoyl Coenzyme A | palmitoyl-CoA [endoplasmic reticulum] → palmitoyl-CoA [boundary] | several | - | - | - Closed in the default model.
Exchange of Ubiquinone | ubiquinone [extracellular] → ubiquinone [boundary] | several | - | - | -
Sink for 5(S)-HPETE | 5(S)-HPETE [cytosol] → 5(S)-HPETE [boundary] | several | - | - | - Closed in the default model.
Demand for Trans-4-Hydroxy-L-Proline | trans-4-hydroxy-L-proline [mitochondria] → trans-4-hydroxy-L-proline [boundary] | several | - | - | - Closed in the default model.
Exchange of Hydroxy Proline (reversible) | trans-4-hydroxy-L-proline [boundary] → trans-4-hydroxy-L-proline [extracellular] | several | - | - | -
Exchange of Hydroxy Proline | trans-4-hydroxy-L-proline [extracellular] → trans-4-hydroxy-L-proline [boundary] | several | - | - | -
Demand for L-Cystine | cystine [cytosol] → cystine [boundary] | several | - | - | - Closed in the default model.
(reversible) | cystine [boundary] → cystine [extracellular] | several | - | - | -
HMR_9363 | cystine [extracellular] → cystine [boundary] | several | - | - | -
Demand for Anthranilate | anthranilate [cytosol] → anthranilate [boundary] | several | - | - | - Closed in the default model.
Demand for Folic Aicd | folate [cytosol] → folate [boundary] | several | - | - | - Closed in the default model.
(reversible) | folate [boundary] → folate [extracellular] | several | - | - | -
HMR_9146 | folate [extracellular] → folate [boundary] | several | - | - | -
Demand for Nicotinamide | nicotinamide [cytosol] → nicotinamide [boundary] | several | - | - | - Closed in the default model.
(reversible) | nicotinamide [boundary] → nicotinamide [extracellular] | several | - | - | -
HMR_9378 | nicotinamide [extracellular] → nicotinamide [boundary] | several | - | - | -
Demand for (R)-Pantothenate | pantothenate [cytosol] → pantothenate [boundary] | several | - | - | - Closed in the default model.
(reversible) | pantothenate [boundary] → pantothenate [extracellular] | several | - | - | -
HMR_9145 | pantothenate [extracellular] → pantothenate [boundary] | several | - | - | -
Demand for  Ascorbic Acid | ascorbate [cytosol] → ascorbate [boundary] | several | - | - | - Closed in the default model.
(reversible) | ascorbate [boundary] → ascorbate [extracellular] | several | - | - | -
HMR_9158 | ascorbate [extracellular] → ascorbate [boundary] | several | - | - | -
Demand for Potassium | K+ [cytosol] → K+ [boundary] | several | - | - | - Closed in the default model.
Demand for ITP, Nuclear | ITP [nucleus] → ITP [boundary] | several | - | - | - Closed in the default model.
(reversible) | ITP [boundary] → ITP [extracellular] | several | - | - | -
HMR_9155 | ITP [extracellular] → ITP [boundary] | several | - | - | -
Demand for Phosphatidylethanolamine | PE-LD pool [cytosol] → PE-LD pool [boundary] | several | - | - | - Closed in the default model.
Demand for Adenosine-5'-Diphosphate-D-Ribose 2-Phosphate | ADP-ribose-2-phosphate [cytosol] → ADP-ribose-2-phosphate [boundary] | several | - | - | - Closed in the default model.
(reversible) | ADP-ribose-2-phosphate [boundary] → ADP-ribose-2-phosphate [extracellular] | several | - | - | -
HMR_9256 | ADP-ribose-2-phosphate [extracellular] → ADP-ribose-2-phosphate [boundary] | several | - | - | -
Demand for 2-Oxoglutarate | AKG [cytosol] → AKG [boundary] | several | - | - | - Closed in the default model.
(reversible) | AKG [boundary] → AKG [extracellular] | several | - | - | -
HMR_9259 | AKG [extracellular] → AKG [boundary] | several | - | - | -
Demand for Formate | formate [cytosol] → formate [boundary] | several | - | - | - Closed in the default model.
(reversible) | formate [boundary] → formate [extracellular] | several | - | - | -
HMR_9318 | formate [extracellular] → formate [boundary] | several | - | - | -
Demand for 1D-Myo-Inositol 1,3,4,5-Tetrakisphosphate | 1D-myo-inositol-1,3,4,5-tetrakisphosphate [cytosol] → 1D-myo-inositol-1,3,4,5-tetrakisphosphate [boundary] | several | - | - | - Closed in the default model.
Demand for 1D-Myo-Inositol 1,3,4-Trisphosphate | 1D-myo-inositol-1,3,4-trisphosphate [cytosol] → 1D-myo-inositol-1,3,4-trisphosphate [boundary] | several | - | - | - Closed in the default model.
Demand for 1D-Myo-Inositol 1,4,5-Trisphosphate | D-myo-inositol-1,4,5-trisphosphate [cytosol] → D-myo-inositol-1,4,5-trisphosphate [boundary] | several | - | - | - Closed in the default model.
Demand for (1R,2R,3R,4R,5R,6S)-2,3,5,6-Tetrahydroxy-4-(Phosphonatooxy)Cyclohexyl Phosphate | 1D-myo-inositol-1,4-bisphosphate [cytosol] → 1D-myo-inositol-1,4-bisphosphate [boundary] | several | - | - | - Closed in the default model.
Demand for Phosphatidylcholine | PC-LD pool [cytosol] → PC-LD pool [boundary] | several | - | - | - Closed in the default model.
Exchange of Phosphatidylcholine (Homo Sapiens)  (reversible) | PC-LD pool [boundary] → PC-LD pool [extracellular] | several | - | - | -
Exchange of Phosphatidylcholine (Homo Sapiens) | PC-LD pool [extracellular] → PC-LD pool [boundary] | several | - | - | -
Demand for N-Acetylmethionine | N-acetylmethionine [cytosol] → N-acetylmethionine [boundary] | several | - | - | - Closed in the default model.
sink_11_cis_retfa[c] | fatty acid-retinol pool [cytosol] → fatty acid-retinol pool [boundary] | several | - | - | - Closed in the default model.
sink_25hvitd2[c] | 25-hydroxyvitamin D2 [cytosol] → 25-hydroxyvitamin D2 [boundary] | several | - | - | - Closed in the default model.
(reversible) | 25-hydroxyvitamin D2 [boundary] → 25-hydroxyvitamin D2 [extracellular] | several | - | - | -
HMR_9214 | 25-hydroxyvitamin D2 [extracellular] → 25-hydroxyvitamin D2 [boundary] | several | - | - | -
Sink for Chenodeoxycholate | Chenodeoxycholate [cytosol] → Chenodeoxycholate [boundary] | several | - | - | - Closed in the default model.
Exchange of Chenodeoxycholate  (reversible) | Chenodeoxycholate [boundary] → Chenodeoxycholate [extracellular] | several | - | - | -
Exchange of Chenodeoxycholate | Chenodeoxycholate [extracellular] → Chenodeoxycholate [boundary] | several | - | - | -
Sink for Lithocholate | lithocholate [cytosol] → lithocholate [boundary] | several | - | - | - Closed in the default model.
Sink for Glycolithocholate | glycolithocholate [cytosol] → glycolithocholate [boundary] | several | - | - | - Closed in the default model.
Sink for Ursodeoxycholate | ursodeoxycholate [cytosol] → ursodeoxycholate [boundary] | several | - | - | - Closed in the default model.
Ursodeoxycholic acid exchange (reversible) | ursodeoxycholate [boundary] → ursodeoxycholate [extracellular] | several | - | - | -
Ursodeoxycholic acid exchange | ursodeoxycholate [extracellular] → ursodeoxycholate [boundary] | several | - | - | -
Sink for Sulfoglycolithocholate | sulfoglycolithocholate [cytosol] → sulfoglycolithocholate [boundary] | several | - | - | - Closed in the default model.
Exchange of Sulfoglycolithocholate  (reversible) | sulfoglycolithocholate [boundary] → sulfoglycolithocholate [extracellular] | several | - | - | -
Exchange of Sulfoglycolithocholate | sulfoglycolithocholate [extracellular] → sulfoglycolithocholate [boundary] | several | - | - | -
Sink for Sulfotaurolithocholate | sulfotaurolithocholate [cytosol] → sulfotaurolithocholate [boundary] | several | - | - | - Closed in the default model.
Exchange of 2-[ (4R)-4-[ (1S, 2S, 5R, 7R, 10R, 11S, 14R, 15R)-2, 15-Dimethyl-5- (Sulfonatooxy)Tetracyclo[8.7.0.0^{2, 7}.0^{11, 15}]Heptadecan-14-Yl]Pentanamido]Ethane-1-Sulfonate  (reversible) | sulfotaurolithocholate [boundary] → sulfotaurolithocholate [extracellular] | several | - | - | -
Exchange of 2-[ (4R)-4-[ (1S, 2S, 5R, 7R, 10R, 11S, 14R, 15R)-2, 15-Dimethyl-5- (Sulfonatooxy)Tetracyclo[8.7.0.0^{2, 7}.0^{11, 15}]Heptadecan-14-Yl]Pentanamido]Ethane-1-Sulfonate | sulfotaurolithocholate [extracellular] → sulfotaurolithocholate [boundary] | several | - | - | -
Sink for Sulfochenodeoxycholate | sulfochenodeoxycholate [cytosol] → sulfochenodeoxycholate [boundary] | several | - | - | - Closed in the default model.
Chenodeoxycholic acid 3-sulfate exchange (reversible) | sulfochenodeoxycholate [boundary] → sulfochenodeoxycholate [extracellular] | several | - | - | -
Chenodeoxycholic acid 3-sulfate exchange | sulfochenodeoxycholate [extracellular] → sulfochenodeoxycholate [boundary] | several | - | - | -
Sink for Tyr-194 Of Apo-Glycogenin Protein (Primer For Glycogen Synthesis) | Tyr-194 Of Apo-Glycogenin Protein (Primer For Glycogen Synthesis) [cytosol] → Tyr-194 Of Apo-Glycogenin Protein (Primer For Glycogen Synthesis) [boundary] | several | - | - | - Closed in the default model.
sink_avite1[c] | alpha-tocopherol [cytosol] → alpha-tocopherol [boundary] | several | - | - | - Closed in the default model.
(reversible) | alpha-tocopherol [boundary] → alpha-tocopherol [extracellular] | several | - | - | -
HMR_9151 | alpha-tocopherol [extracellular] → alpha-tocopherol [boundary] | several | - | - | -
sink_btn[c] | biotin [cytosol] → biotin [boundary] | several | - | - | - Closed in the default model.
(reversible) | biotin [boundary] → biotin [extracellular] | several | - | - | -
HMR_9109 | biotin [extracellular] → biotin [boundary] | several | - | - | -
sink_c226coa[c] | (4Z,7Z,10Z,13Z,16Z,19Z)-docosahexaenoyl-CoA [cytosol] → (4Z,7Z,10Z,13Z,16Z,19Z)-docosahexaenoyl-CoA [boundary] | several | - | - | - Closed in the default model.
sink_chol[c] | choline [cytosol] → choline [boundary] | several | - | - | - Closed in the default model.
(reversible) | choline [boundary] → choline [extracellular] | several | - | - | -
HMR_9083 | choline [extracellular] → choline [boundary] | several | - | - | -
Sink for Cholate | cholate [cytosol] → cholate [boundary] | several | - | - | - Closed in the default model.
sink_coa[c] | CoA [cytosol] → CoA [boundary] | several | - | - | - Closed in the default model.
Sink for Cervonic Acid, C22:6 N-3 | DHA [cytosol] → DHA [boundary] | several | - | - | - Closed in the default model.
Exchange of Nc22:6  (reversible) | DHA [boundary] → DHA [extracellular] | several | - | - | -
Exchange of Nc22:6 | DHA [extracellular] → DHA [boundary] | several | - | - | -
Sink for Glycochenodeoxycholate | glycochenodeoxycholate [cytosol] → glycochenodeoxycholate [boundary] | several | - | - | - Closed in the default model.
(reversible) | glycochenodeoxycholate [boundary] → glycochenodeoxycholate [extracellular] | several | - | - | -
HMR_9283 | glycochenodeoxycholate [extracellular] → glycochenodeoxycholate [boundary] | several | - | - | -
sink_doco13ecoa[c] | 13-Docosenoyl Coenzyme A [cytosol] → 13-Docosenoyl Coenzyme A [boundary] | several | - | - | - Closed in the default model.
sink_fad[c] | FAD [cytosol] → FAD [boundary] | several | - | - | - Closed in the default model.
Sink for Glycocholate | glycocholate [cytosol] → glycocholate [boundary] | several | - | - | - Closed in the default model.
(reversible) | glycocholate [boundary] → glycocholate [extracellular] | several | - | - | -
HMR_9281 | glycocholate [extracellular] → glycocholate [boundary] | several | - | - | -
sink_glygn2[c] | glycogenin G4G7 [cytosol] → glycogenin G4G7 [boundary] | several | - | - | - Closed in the default model.
Exchange of Glycogen, Structure 2 (Glycogenin-1, 6-{7[1, 4-Glc], 4[1, 4-Glc]})  (reversible) | glycogenin G4G7 [boundary] → glycogenin G4G7 [extracellular] | several | - | - | -
Exchange of Glycogen, Structure 2 (Glycogenin-1, 6-{7[1, 4-Glc], 4[1, 4-Glc]}) | glycogenin G4G7 [extracellular] → glycogenin G4G7 [boundary] | several | - | - | -
sink_hdca[c] | palmitate [cytosol] → palmitate [boundary] | several | - | - | - Closed in the default model.
Exchange of Hexadecanoate (N-C16:0)  (reversible) | palmitate [boundary] → palmitate [extracellular] | several | - | - | -
Exchange of Hexadecanoate (N-C16:0) | palmitate [extracellular] → palmitate [boundary] | several | - | - | -
sink_lnlc[c] | linoleate [cytosol] → linoleate [boundary] | several | - | - | - Closed in the default model.
(reversible) | linoleate [boundary] → linoleate [extracellular] | several | - | - | -
HMR_9035 | linoleate [extracellular] → linoleate [boundary] | several | - | - | -
sink_lnlccoa[c] | linoleoyl-CoA [cytosol] → linoleoyl-CoA [boundary] | several | - | - | - Closed in the default model.
sink_lnlncacoa[c] | linolenoyl-CoA [cytosol] → linolenoyl-CoA [boundary] | several | - | - | - Closed in the default model.
sink_lnlncgcoa[c] | gamma-linolenoyl-CoA [cytosol] → gamma-linolenoyl-CoA [boundary] | several | - | - | - Closed in the default model.
sink_nad[c] | NAD+ [cytosol] → NAD+ [boundary] | several | - | - | - Closed in the default model.
sink_nadp[c] | NADP+ [cytosol] → NADP+ [boundary] | several | - | - | - Closed in the default model.
sink_odecoa[c] | oleoyl-CoA [cytosol] → oleoyl-CoA [boundary] | several | - | - | - Closed in the default model.
sink_pmtcoa[c] | palmitoyl-CoA [cytosol] → palmitoyl-CoA [boundary] | several | - | - | - Closed in the default model.
sink_pydam[c] | pyridoxamine [cytosol] → pyridoxamine [boundary] | several | - | - | - Closed in the default model.
(reversible) | pyridoxamine [boundary] → pyridoxamine [extracellular] | several | - | - | -
HMR_9399 | pyridoxamine [extracellular] → pyridoxamine [boundary] | several | - | - | -
sink_pydx[c] | pyridoxal [cytosol] → pyridoxal [boundary] | several | - | - | - Closed in the default model.
sink_pydxn[c] | pyridoxine [cytosol] → pyridoxine [boundary] | several | - | - | - Closed in the default model.
sink_retfa[c] | Fatty Acid Retinol [cytosol] → Fatty Acid Retinol [boundary] | several | - | - | - Closed in the default model.
sink_retinol[c] | retinol [cytosol] → retinol [boundary] | several | - | - | - Closed in the default model.
sink_stcoa[c] | stearoyl-CoA [cytosol] → stearoyl-CoA [boundary] | several | - | - | - Closed in the default model.
Sink for Taurocholate | taurocholate [cytosol] → taurocholate [boundary] | several | - | - | - Closed in the default model.
(reversible) | taurocholate [boundary] → taurocholate [extracellular] | several | - | - | -
HMR_9282 | taurocholate [extracellular] → taurocholate [boundary] | several | - | - | -
Sink for Taurochenodeoxycholate | taurochenodeoxycholate [cytosol] → taurochenodeoxycholate [boundary] | several | - | - | - Closed in the default model.
(reversible) | taurochenodeoxycholate [boundary] → taurochenodeoxycholate [extracellular] | several | - | - | -
HMR_9284 | taurochenodeoxycholate [extracellular] → taurochenodeoxycholate [boundary] | several | - | - | -
sink_thf[c] | THF [cytosol] → THF [boundary] | several | - | - | - Closed in the default model.
(reversible) | THF [boundary] → THF [extracellular] | several | - | - | -
HMR_9421 | THF [extracellular] → THF [boundary] | several | - | - | -
sink_thmpp[c] | thiamin-PP [cytosol] → thiamin-PP [boundary] | several | - | - | - Closed in the default model.
sink_thmtp[c] | thiamin-PPP [cytosol] → thiamin-PPP [boundary] | several | - | - | - Closed in the default model.
(reversible) | thiamin-PPP [boundary] → thiamin-PPP [extracellular] | several | - | - | -
HMR_9106 | thiamin-PPP [extracellular] → thiamin-PPP [boundary] | several | - | - | -
sink_tmndnc[c] | EPA [cytosol] → EPA [boundary] | several | - | - | - Closed in the default model.
Exchange of Timnodonic Acid  (reversible) | EPA [boundary] → EPA [extracellular] | several | - | - | -
Exchange of Timnodonic Acid | EPA [extracellular] → EPA [boundary] | several | - | - | -
sink_tmndnccoa[c] | (5Z,8Z,11Z,14Z,17Z)-eicosapentaenoyl-CoA [cytosol] → (5Z,8Z,11Z,14Z,17Z)-eicosapentaenoyl-CoA [boundary] | several | - | - | - Closed in the default model.
sink_vitd3[c] | vitamin D3 [cytosol] → vitamin D3 [boundary] | several | - | - | - Closed in the default model.
Sink for 3Alpha, 7Alpha-Dihydroxy-5Beta-Cholestanate | 3alpha,7alpha-dihydroxy-5beta-cholestanate [cytosol] → 3alpha,7alpha-dihydroxy-5beta-cholestanate [boundary] | several | - | - | - Closed in the default model.
Sink for 3Alpha, 7Alpha, 12Alpha-Trihydroxy-5Beta-Cholestanoate | 3alpha,7alpha,12alpha-trihydroxy-5beta-cholestanate [cytosol] → 3alpha,7alpha,12alpha-trihydroxy-5beta-cholestanate [boundary] | several | - | - | - Closed in the default model.
Exchange of 3Alpha, 7Alpha, 12Alpha-Trihydroxy-5Beta-Cholestanoate (reversible) | 3alpha,7alpha,12alpha-trihydroxy-5beta-cholestanate [boundary] → 3alpha,7alpha,12alpha-trihydroxy-5beta-cholestanate [extracellular] | several | - | - | -
Exchange of 3Alpha, 7Alpha, 12Alpha-Trihydroxy-5Beta-Cholestanoate | 3alpha,7alpha,12alpha-trihydroxy-5beta-cholestanate [extracellular] → 3alpha,7alpha,12alpha-trihydroxy-5beta-cholestanate [boundary] | several | - | - | -
Sink for 5Beta-Cholestane-3Alpha, 7Alpha, 26-Triol | 5beta-cholestane-3alpha,7alpha,26-triol [cytosol] → 5beta-cholestane-3alpha,7alpha,26-triol [boundary] | several | - | - | - Closed in the default model.
Sink for 7Alpha-Hydroxycholest-4-En-3-One | 7alpha-hydroxycholest-4-en-3-one [cytosol] → 7alpha-hydroxycholest-4-en-3-one [boundary] | several | - | - | - Closed in the default model.
Sink for Deoxycholate | 3alpha,12alpha-dihydroxy-5beta-cholanate [cytosol] → 3alpha,12alpha-dihydroxy-5beta-cholanate [boundary] | several | - | - | - Closed in the default model.
Exchange of Deoxycholic Acid (reversible) | 3alpha,12alpha-dihydroxy-5beta-cholanate [boundary] → 3alpha,12alpha-dihydroxy-5beta-cholanate [extracellular] | several | - | - | -
Exchange of Deoxycholic Acid | 3alpha,12alpha-dihydroxy-5beta-cholanate [extracellular] → 3alpha,12alpha-dihydroxy-5beta-cholanate [boundary] | several | - | - | -
Exchange of Ppi | PPi [extracellular] → PPi [boundary] | several | - | - | -
Exchange of Ammonia | NH4+ [extracellular] → NH4+ [boundary] | several | - | - | -
Sink for 3, 4-Dihydroxyphenylacetaldehyde | 3,4-dihydroxyphenylacetaldehyde [cytosol] → 3,4-dihydroxyphenylacetaldehyde [boundary] | several | - | - | - Closed in the default model.
Demand for  Nitrite | nitrite [cytosol] → nitrite [boundary] | several | - | - | - Closed in the default model.
Demand for  Gd3,  Lysosomal | GD3 [lysosome] → GD3 [boundary] | several | - | - | - Closed in the default model.
Exchange/Demand Reaction (reversible) | GD3 [boundary] → GD3 [extracellular] | several | - | - | -
Exchange/Demand Reaction | GD3 [extracellular] → GD3 [boundary] | several | - | - | -
Demand for  Gd3,  Golgi | GD3 [Golgi apparatus] → GD3 [boundary] | several | - | - | - Closed in the default model.
Demand for  Phosphocreatine,  Cytosolic | creatine-phosphate [cytosol] → creatine-phosphate [boundary] | several | - | - | - Closed in the default model.
Demand for  Sodium,  Peroxisomal | Na+ [peroxisome] → Na+ [boundary] | several | - | - | - Closed in the default model.
Demand for  Sodium,  Cytosolic | Na+ [cytosol] → Na+ [boundary] | several | - | - | - Closed in the default model.
Sink_Ser_Gly_Ala_X_Gly, Endoplasmic Reticulum | L-serine [endoplasmic reticulum] → L-serine [boundary] | several | - | - | - Closed in the default model.
Demand for  HMR biomass renal cancer | biomass [cytosol] → biomass [boundary] | several | - | - | - Closed in the default model.
(reversible) | biomass [boundary] → biomass [extracellular] | several | - | - | -
HMR_10024 | biomass [extracellular] → biomass [boundary] | several | - | - | -
DM_12dhchol(c) | 12-Dehydrocholic acid; 12-Oxodeoxycholic acid; 12oxo-3alpha,7alpha-Dihydroxy-5beta-cholan-24-oic acid [cytosol] → 12-Dehydrocholic acid; 12-Oxodeoxycholic acid; 12oxo-3alpha,7alpha-Dihydroxy-5beta-cholan-24-oic acid [boundary] | several | - | - | - Closed in the default model.
EX_12dhchol(e) (reversible) | 12-Dehydrocholic acid; 12-Oxodeoxycholic acid; 12oxo-3alpha,7alpha-Dihydroxy-5beta-cholan-24-oic acid [boundary] → 12-Dehydrocholic acid; 12-Oxodeoxycholic acid; 12oxo-3alpha,7alpha-Dihydroxy-5beta-cholan-24-oic acid [extracellular] | several | - | - | -
EX_12dhchol(e) | 12-Dehydrocholic acid; 12-Oxodeoxycholic acid; 12oxo-3alpha,7alpha-Dihydroxy-5beta-cholan-24-oic acid [extracellular] → 12-Dehydrocholic acid; 12-Oxodeoxycholic acid; 12oxo-3alpha,7alpha-Dihydroxy-5beta-cholan-24-oic acid [boundary] | several | - | - | -
DM_3dhcdchol(c) | 3-Dehydrochenodeoxychollyc acid; 7oxo-3alpha-hydroxy-5beta-cholan-24-oic acid [cytosol] → 3-Dehydrochenodeoxychollyc acid; 7oxo-3alpha-hydroxy-5beta-cholan-24-oic acid [boundary] | several | - | - | - Closed in the default model.
EX_3dhcdchol(e) (reversible) | 3-Dehydrochenodeoxychollyc acid; 7oxo-3alpha-hydroxy-5beta-cholan-24-oic acid [boundary] → 3-Dehydrochenodeoxychollyc acid; 7oxo-3alpha-hydroxy-5beta-cholan-24-oic acid [extracellular] | several | - | - | -
EX_3dhcdchol(e) | 3-Dehydrochenodeoxychollyc acid; 7oxo-3alpha-hydroxy-5beta-cholan-24-oic acid [extracellular] → 3-Dehydrochenodeoxychollyc acid; 7oxo-3alpha-hydroxy-5beta-cholan-24-oic acid [boundary] | several | - | - | -
DM_3dhchol(c) | 3-Dehydrocholic acid; 3oxo-7alpha,12alpha-Dihydroxy-5beta-cholan-24-oic acid [cytosol] → 3-Dehydrocholic acid; 3oxo-7alpha,12alpha-Dihydroxy-5beta-cholan-24-oic acid [boundary] | several | - | - | - Closed in the default model.
EX_3dhchol(e) (reversible) | 3-Dehydrocholic acid; 3oxo-7alpha,12alpha-Dihydroxy-5beta-cholan-24-oic acid [boundary] → 3-Dehydrocholic acid; 3oxo-7alpha,12alpha-Dihydroxy-5beta-cholan-24-oic acid [extracellular] | several | - | - | -
EX_3dhchol(e) | 3-Dehydrocholic acid; 3oxo-7alpha,12alpha-Dihydroxy-5beta-cholan-24-oic acid [extracellular] → 3-Dehydrocholic acid; 3oxo-7alpha,12alpha-Dihydroxy-5beta-cholan-24-oic acid [boundary] | several | - | - | -
DM_7dhcdchol(c) | 7-Dehydrochenodeoxycholic acid; 7oxo-3alpha-hydroxy-5beta-cholan-24-oic acid [cytosol] → 7-Dehydrochenodeoxycholic acid; 7oxo-3alpha-hydroxy-5beta-cholan-24-oic acid [boundary] | several | - | - | - Closed in the default model.
EX_7dhcdchol(e) (reversible) | 7-Dehydrochenodeoxycholic acid; 7oxo-3alpha-hydroxy-5beta-cholan-24-oic acid [boundary] → 7-Dehydrochenodeoxycholic acid; 7oxo-3alpha-hydroxy-5beta-cholan-24-oic acid [extracellular] | several | - | - | -
EX_7dhcdchol(e) | 7-Dehydrochenodeoxycholic acid; 7oxo-3alpha-hydroxy-5beta-cholan-24-oic acid [extracellular] → 7-Dehydrochenodeoxycholic acid; 7oxo-3alpha-hydroxy-5beta-cholan-24-oic acid [boundary] | several | - | - | -
DM_7dhchol(c) | 7-Dehydrocholic acid; 7-Oxodeoxycholic acid; 7oxo-3alpha,12alpha-Dihydroxy-5beta-cholan-24-oic acid [cytosol] → 7-Dehydrocholic acid; 7-Oxodeoxycholic acid; 7oxo-3alpha,12alpha-Dihydroxy-5beta-cholan-24-oic acid [boundary] | several | - | - | - Closed in the default model.
EX_7dhchol(e) (reversible) | 7-Dehydrocholic acid; 7-Oxodeoxycholic acid; 7oxo-3alpha,12alpha-Dihydroxy-5beta-cholan-24-oic acid [boundary] → 7-Dehydrocholic acid; 7-Oxodeoxycholic acid; 7oxo-3alpha,12alpha-Dihydroxy-5beta-cholan-24-oic acid [extracellular] | several | - | - | -
EX_7dhchol(e) | 7-Dehydrocholic acid; 7-Oxodeoxycholic acid; 7oxo-3alpha,12alpha-Dihydroxy-5beta-cholan-24-oic acid [extracellular] → 7-Dehydrocholic acid; 7-Oxodeoxycholic acid; 7oxo-3alpha,12alpha-Dihydroxy-5beta-cholan-24-oic acid [boundary] | several | - | - | -
DM_ca24g(c) | Cholic acid-24glucuronide, CA-24G [cytosol] → Cholic acid-24glucuronide, CA-24G [boundary] | several | - | - | - Closed in the default model.
EX_ca24g(e) (reversible) | Cholic acid-24glucuronide, CA-24G [boundary] → Cholic acid-24glucuronide, CA-24G [extracellular] | several | - | - | -
EX_ca24g(e) | Cholic acid-24glucuronide, CA-24G [extracellular] → Cholic acid-24glucuronide, CA-24G [boundary] | several | - | - | -
DM_ca3s(c) | Cholic acid 3-sulfate [cytosol] → Cholic acid 3-sulfate [boundary] | several | - | - | - Closed in the default model.
EX_ca3s(e) (reversible) | Cholic acid 3-sulfate [boundary] → Cholic acid 3-sulfate [extracellular] | several | - | - | -
EX_ca3s(e) | Cholic acid 3-sulfate [extracellular] → Cholic acid 3-sulfate [boundary] | several | - | - | -
DM_cdca24g(c) | Chenodeoxycholic acid-24glucuronide, CDCA-24G [cytosol] → Chenodeoxycholic acid-24glucuronide, CDCA-24G [boundary] | several | - | - | - Closed in the default model.
EX_cdca24g(e) (reversible) | Chenodeoxycholic acid-24glucuronide, CDCA-24G [boundary] → Chenodeoxycholic acid-24glucuronide, CDCA-24G [extracellular] | several | - | - | -
EX_cdca24g(e) | Chenodeoxycholic acid-24glucuronide, CDCA-24G [extracellular] → Chenodeoxycholic acid-24glucuronide, CDCA-24G [boundary] | several | - | - | -
DM_cdca3g(c) | Chenodeoxycholic acid-3glucuronide, CDCA-3G [cytosol] → Chenodeoxycholic acid-3glucuronide, CDCA-3G [boundary] | several | - | - | - Closed in the default model.
EX_cdca3g(e) (reversible) | Chenodeoxycholic acid-3glucuronide, CDCA-3G [boundary] → Chenodeoxycholic acid-3glucuronide, CDCA-3G [extracellular] | several | - | - | -
EX_cdca3g(e) | Chenodeoxycholic acid-3glucuronide, CDCA-3G [extracellular] → Chenodeoxycholic acid-3glucuronide, CDCA-3G [boundary] | several | - | - | -
DM_coprost(c) | Coprostanol [cytosol] → Coprostanol [boundary] | several | - | - | - Closed in the default model.
EX_coprost(e) (reversible) | Coprostanol [boundary] → Coprostanol [extracellular] | several | - | - | -
EX_coprost(e) | Coprostanol [extracellular] → Coprostanol [boundary] | several | - | - | -
DM_dca24g(c) | Deoxycholic acid-24glucuronide, CDA-24G [cytosol] → Deoxycholic acid-24glucuronide, CDA-24G [boundary] | several | - | - | - Closed in the default model.
EX_dca24g(e) (reversible) | Deoxycholic acid-24glucuronide, CDA-24G [boundary] → Deoxycholic acid-24glucuronide, CDA-24G [extracellular] | several | - | - | -
EX_dca24g(e) | Deoxycholic acid-24glucuronide, CDA-24G [extracellular] → Deoxycholic acid-24glucuronide, CDA-24G [boundary] | several | - | - | -
DM_dca3g(c) | Deoxycholic acid-3glucuronide, CDA-3G [cytosol] → Deoxycholic acid-3glucuronide, CDA-3G [boundary] | several | - | - | - Closed in the default model.
EX_dca3g(e) (reversible) | Deoxycholic acid-3glucuronide, CDA-3G [boundary] → Deoxycholic acid-3glucuronide, CDA-3G [extracellular] | several | - | - | -
EX_dca3g(e) | Deoxycholic acid-3glucuronide, CDA-3G [extracellular] → Deoxycholic acid-3glucuronide, CDA-3G [boundary] | several | - | - | -

Subsystem: Exchange/demand reactions